Biosynthesis of unsaturated fatty acids in Saccharomyces cerevisiae S288C
Subsystem of Model Exported from COBRA Toolbox (hongzhonglu/yeast_GEM_multi_omics_analysis), a genome-scale metabolic model of Saccharomyces cerevisiae S288C. It holds 22 reactions and 8 genes.

1. peroxisomal acyl-CoA thioesterase (r_0849)
   H2O + stearoyl-CoA → CoA + H+ + stearate  (cytoplasm)
   Genes: TES1 [YJR019C]

2. enoyl-ACP reductase (butanoyl-ACP) (r_2151)
   H+ + NADPH + trans-but-2-enoyl-ACP → NADP(+) + butanoyl-ACP  (cytoplasm)
   Genes: ETR1 [YBR026C]

3. enoyl-ACP reductase (hexanoyl-ACP) (r_2152)
   H+ + NADPH + trans-hex-2-enoyl-ACP → NADP(+) + hexanoyl-ACP  (cytoplasm)
   Genes: ETR1 [YBR026C]

4. enoyl-ACP reductase (octanoyl-ACP) (r_2153)
   H+ + NADPH + trans-oct-2-enoyl-ACP → NADP(+) + octanoyl-ACP  (cytoplasm)
   Genes: ETR1 [YBR026C]

5. trans-2-enoyl-CoA reductase (n-C14:0CoA) (r_2175)
   H+ + NADPH + trans-tetradec-2-enoyl-CoA → myristoyl-CoA + NADP(+)  (cytoplasm)
   Genes: TSC13 [YDL015C]

6. trans-2-enoyl-CoA reductase (n-C16:0CoA) (r_2176)
   H+ + NADPH + trans-hexadec-2-enoyl-CoA → palmitoyl-CoA + NADP(+)  (cytoplasm)
   Genes: TSC13 [YDL015C]

7. palmitoyl-CoA desaturase (n-C16:0CoA -> n-C16:1CoA), ER membrane (r_2182)
   H+ + palmitoyl-CoA + oxygen + NADH → 2 H2O + palmitoleoyl-CoA(4-) + NAD  (cytoplasm)
   Genes: OLE1 [YGL055W]

8. trans-2-enoyl-CoA reductase (n-C18:0CoA) (r_2177)
   H+ + NADPH + trans-octadec-2-enoyl-CoA → stearoyl-CoA + NADP(+)  (cytoplasm)
   Genes: TSC13 [YDL015C]

9. elongase II or III (3-oxoicosanoyl-CoA) (r_2157)
   malonyl-CoA + H+ + stearoyl-CoA → CO2 + CoA + 3-oxoicosanoyl-CoA  (cytoplasm)
   Genes: ELO2 [YCR034W] or ELO3 [YLR372W]

10. stearoyl-CoA desaturase (n-C18:0CoA -> n-C18:1CoA), ER membrane (r_2183)
   H+ + stearoyl-CoA + oxygen + NADH → 2 H2O + NAD + oleoyl-CoA  (cytoplasm)
   Genes: OLE1 [YGL055W]

11. trans-2-enoyl-CoA reductase (n-C20:0CoA) (r_2178)
   H+ + NADPH + trans-icos-2-enoyl-CoA → icosanoyl-CoA + NADP(+)  (cytoplasm)
   Genes: TSC13 [YDL015C]

12. elongase II or III (3-oxodocosanoyl-CoA) (r_2158)
   malonyl-CoA + H+ + icosanoyl-CoA → CO2 + CoA + 3-oxodocosanoyl-CoA  (cytoplasm)
   Genes: ELO2 [YCR034W] or ELO3 [YLR372W]

13. B-ketoacyl-CoA reductase (3-hydroxydocosanoyl-CoA) (r_2165)
   H+ + 3-oxodocosanoyl-CoA + NADPH → NADP(+) + 3-hydroxydocosanoyl-CoA  (cytoplasm)
   Genes: IFA38 [YBR159W]

14. B-hydroxyacyl-CoA dehydratase (trans-docos-2-enoyl-CoA) (r_2172)
   3-hydroxydocosanoyl-CoA ⇌ H2O + trans-docos-2-enoyl-CoA  (cytoplasm)
   Genes: PHS1 [YJL097W]

15. trans-2-enoyl-CoA reductase (n-C22:0CoA) (r_2179)
   H+ + NADPH + trans-docos-2-enoyl-CoA → docosanoyl-CoA + NADP(+)  (cytoplasm)
   Genes: TSC13 [YDL015C]

16. elongase II or III (3-oxotetracosanoyl-CoA) (r_2159)
   malonyl-CoA + H+ + docosanoyl-CoA → CO2 + CoA + 3-oxotetracosanoyl-CoA  (cytoplasm)
   Genes: ELO2 [YCR034W] or ELO3 [YLR372W]

17. B-ketoacyl-CoA reductase (3-hydroxytetracosanoyl-CoA) (r_2166)
   H+ + 3-oxotetracosanoyl-CoA + NADPH → NADP(+) + 3-hydroxytetracosanoyl-CoA  (cytoplasm)
   Genes: IFA38 [YBR159W]
   Note: MetaNetX ID curated (PR #220)

18. B-hydroxyacyl-CoA dehydratase (trans-tetracos-2-enoyl-CoA) (r_2173)
   3-hydroxytetracosanoyl-CoA → H2O + trans-tetracos-2-enoyl-CoA  (cytoplasm)
   Genes: PHS1 [YJL097W]
   Note: MetaNetX ID curated (PR #220) | rxnDirection curated (PR #227)

19. trans-2-enoyl-CoA reductase (n-C24:0CoA) (r_2180)
   H+ + NADPH + trans-tetracos-2-enoyl-CoA → tetracosanoyl-CoA + NADP(+)  (cytoplasm)
   Genes: TSC13 [YDL015C]

20. elongase III (3-oxohexacosanoyl-CoA) (r_2160)
   malonyl-CoA + H+ + tetracosanoyl-CoA → CO2 + CoA + 3-oxohexacosanoyl-CoA  (cytoplasm)
   Genes: ELO3 [YLR372W]

21. trans-2-enoyl-CoA reductase (n-C26:0CoA) (r_2181)
   H+ + NADPH + trans-hexacos-2-enoyl-CoA → NADP(+) + hexacosanoyl-CoA  (cytoplasm)
   Genes: TSC13 [YDL015C]

22. palmitoyl-CoA hydrolase (r_4583)
   H2O + trans-2,cis-9-octadecadienoyl-CoA → CoA + H+ + (9Z,12Z)-octadecadienoate  (cytoplasm)
   Note: metabolites observed in metabolomics data (PR #156)